Streptomycin biosynthesis - Staphylococcus aureus subsp. aureus ED98
KEGG pathway sad00521
Organism: Staphylococcus aureus subsp. aureus ED98 (Prokaryotes > Bacteria > Bacilli > Staphylococcus)
The steps and any description are KEGG's general ones. This genome's genes are matched to them by orthology.
Class: Metabolism > Biosynthesis of other secondary metabolites

Reactions
* D-Glucose 1-phosphate <=> D-Glucose 6-phosphate (R08639, EC 5.4.2.2). Catalysed by phosphoglucomutase: SAAV_2558.
* 1D-myo-Inositol 3-phosphate => myo-Inositol. 1D-myo-Inositol 3-phosphate + H2O <=> myo-Inositol + Orthophosphate (R01187, EC 3.1.3.25). Catalysed by myo-inositol-1(or 4)-monophosphatase: SAAV_1073, SAAV_2373.
* D-Glucose => D-Glucose 6-phosphate. ATP + D-Glucose <=> ADP + D-Glucose 6-phosphate (R00299, EC 2.7.1.2). Catalysed by glucokinase: glk (SAAV_1539).
